SRR9222120.asm1 (Gibbons-Lab/2021_microbiome_course_data): Pyrimidine catabolism
Organism: an organism or community that the file does not name
6 reactions and 2 genes.
The model file names no subsystems; reactions are grouped by the subsystem or pathway that their identifiers have in BiGG, VMH, KEGG or MetaCyc, so a group may be only a fragment of its pathway.

1. Dihydropyrimidinase (5,6-dihydrouracil) (DHPM1), EC 3.5.2.2
   5,6-dihydrouracil + H2O -> N-Carbamoyl-beta-alanine + H+  (cytosol)
   Genes: k141_73_37

2. B-ureidopropionase (UPPN), EC 3.5.1.6
   N-Carbamoyl-beta-alanine + H2O + 2 H+ -> Beta-Alanine + CO2 + Ammonium  (cytosol)

3. Dihydropyrimidinase (dihydrothymine) (DHPM2), EC 3.5.2.2
   5,6-Dihydrothymine + H2O -> 3-Ureidoisobutyrate + H+  (cytosol)
   Genes: k141_73_37

4. Beta-ureidopropionase (D-3-amino-isobutanoate forming) (BUP2)
   3-Ureidoisobutyrate + H2O + 2 H+ -> D-3-Amino-isobutanoate + CO2 + Ammonium  (cytosol)

5. Dihydrouracil dehydrogenase (NADP) (DURAD), EC 1.3.1.2
   5,6-dihydrouracil + NADP+ <-> H+ + NADPH + Uracil  (cytosol)
   Genes: k141_73_41

6. Dihydrothymin dehydrogenase (NADP) (DURAD2), EC 1.3.1.2
   5,6-Dihydrothymine + NADP+ <-> H+ + NADPH + Thymine  (cytosol)
   Genes: k141_73_41

Genes: k141_73_37, k141_73_41